argininedegradationVI(arginase2pathway) in an organism or community that the file does not name
Subsystem of PlantCoreMetabolism v1.3.0 (cropsinsilico/tissue-specific-FBA-models), a genome-scale metabolic model of an organism or community that the file does not name. It holds 6 reactions and 6 genes.

- L-Arginine + H2O → Urea + L-ORNITHINE in the mitochondrion. ARGINASE-RXN:Arginase (EC 3.5.3.1), encoded by Glyma.01G139300 or Glyma.17G131300 or Glyma.01G140200 or Glyma.03G028000.
- 2-KETOGLUTARATE + L-ORNITHINE ⇌ L GLUTAMATE GAMMA SEMIALDEHYDE + L-Glutamate in the mitochondrion. ORNITHINE-GLU-AMINOTRANSFORASE-RXN:Ornithine--oxo-acid aminotransferase (EC 2.6.1.13), no gene assigned.
- L GLUTAMATE GAMMA SEMIALDEHYDE ⇌ H2O + L-DELTA-PYRROLINE_5-CARBOXYLATE + H+ in the mitochondrion. SPONTPRO-RXN:NIL, no gene assigned.
- L-GLUTAMATE-GAMMA-SEMIALDEHYDE_c ⇌ H2O + L-DELTA1-PYRROLINE-5-CARBOXYLATE_c in the cytoplasm. SPONTPRO-RXN:NIL, no gene assigned.
- NADH + H+ + L-DELTA1-PYRROLINE-5-CARBOXYLATE_c → L-Proline + NAD in the cytoplasm. PYRROLINECARBREDUCT-RXN:Pyrroline-5-carboxylate reductase (EC 1.5.1.2), encoded by Glyma.03G129100 or Glyma.19G131500.
- H+ + NADPH + L-DELTA1-PYRROLINE-5-CARBOXYLATE_c → L-Proline + NADP in the cytoplasm. PYRROLINECARBREDUCT-RXN:Pyrroline-5-carboxylate reductase (EC 1.5.1.2), encoded by Glyma.03G129100 or Glyma.19G131500.

Genes: Glyma.01G139300, Glyma.17G131300, Glyma.01G140200, Glyma.03G028000, Glyma.03G129100, Glyma.19G131500